inosine-5'-phosphatebiosynthesisII in an organism or community that the file does not name
Subsystem of PlantCoreMetabolism v2.0.0 (cropsinsilico/tissue-specific-FBA-models), a genome-scale metabolic model of an organism or community that the file does not name. It holds 5 reactions.

1. AIRCARBOXY-RXN:Phosphoribosylaminoimidazole carboxylase, EC 4.1.1.21
   H2CO3 + 0.46 5-PHOSPHORIBOSYL-5-AMINOIMIDAZOLE + 0.54 5-PHOSPHORIBOSYL-5-AMINOIMIDAZOLE → H2O + 0.88 PHOSPHORIBOSYL-CARBOXY-AMINOIMIDAZOLE + 0.34 H+ + 0.12 aPHOSPHORIBOSYL-CARBOXY-AMINOIMIDAZOLE  (plastid)

2. SAICARSYN-RXN:Phosphoribosylaminoimidazole-succinocarboxamide synthetase, EC 6.3.2.6
   0.1 aATP + L-ASPARTATE + 0.88 PHOSPHORIBOSYL-CARBOXY-AMINOIMIDAZOLE + 0.9 ATP + 0.12 aPHOSPHORIBOSYL-CARBOXY-AMINOIMIDAZOLE → P-RIBOSYL-4-SUCCCARB-AMINOIMIDAZOLE + 0.2 aADP + Pi + 0.8 ADP + 1.02 H+  (plastid)

3. AICARSYN-RXN:Adenylosuccinate lyase, EC 4.3.2.2
   P-RIBOSYL-4-SUCCCARB-AMINOIMIDAZOLE → Fumarate + AICAR  (plastid)

4. AICARTRANSFORM-RXN:Phosphoribosylaminoimidazolecarboxamide formyltransferase, EC 2.1.2.3
   10-FORMYL-THF + AICAR → Tetrahydrofolate + PHOSPHORIBOSYL-FORMAMIDO-CARBOXAMIDE  (plastid)

5. IMPCYCLOHYDROLASE-RXN:NIL, EC 3.5.4.10
   PHOSPHORIBOSYL-FORMAMIDO-CARBOXAMIDE → H2O + IMP  (plastid)